Biosynthesis of type II polyketide products in Salmonella enterica subsp. enterica serovar Javiana str. CFSAN001992
Subsystem of Path2Models BMID000000142227, a genome-scale metabolic model of Salmonella enterica subsp. enterica serovar Javiana str. CFSAN001992. It holds 1 reaction and 1 gene.
The model assigns no subsystems; reactions are grouped by the KEGG pathway of their KEGG reaction, so a group may be only a fragment of its pathway. Arrows are two-way because the pipeline did not curate directions.

1. FMNH2:NAD+ oxidoreductase, EC 1.5.1.-, 1.5.1.29, 1.5.1.39, 1.5.1.41, 1.5.1.42
   2 H(+) + NADH(2-) + flavin mononucleotide <=> FMNH2 + NAD(+)  (intracellular)
   Genes: CFSAN001992_13785